De Novo Triacylglycerol Biosynthesis TG(20:2(11Z,14Z)/22:0/18:3(9Z,12Z,15Z)) (SMP0160349)

Organism: Bos taurus
Category: Metabolite Pathway / Metabolic
Propagated by homology from SMP0034748

Summary:
A triglyceride (TG, triacylglycerol, TAG, or triacylglyceride) is an ester derived from glycerol and three fatty acids. Triglycerides are the main constituents of body fat in humans and other animals, as well as vegetable fat. They are also present in the blood to enable the bidirectional transference of adipose fat and blood glucose from the liver, and are a major component of human skin oils. (Wikipedia) De novo biosynthesis of triglycerides is also known as the phosphatidic acid pathway, and it is mainly associated with the liver and adipose tissue. All membrane-localized enzymes are coloured dark green in the image. First, dihydroxyacetone phosphate (or glycerone phosphate) from glycolysis is used by the cytosolic enzyme glycerol-3-phosphate dehydrogenase [NAD(+)] to synthesize sn-glycerol 3-phosphate. Second, the mitochondrial outer membrane enzyme glycerol-3-phosphate acyltransferase esterifies an acyl-group to the sn-1 position of sn-glycerol 3-phosphate to form 1-acyl-sn-glycerol 3-phosphate (lysophosphatidic acid or LPA). The next three steps are localized to the endoplasmic reticulum membrane. The enzyme 1-acyl-sn-glycerol-3-phosphate acyltransferase converts LPA into phosphatidic acid (1,2-diacyl-sn-glycerol 3-phosphate) by esterifying an acyl-group to the sn-2 position of the glycerol backbone. Next, magnesium-dependent phosphatidate phosphatase catalyzes the conversion of phosphatidic acid into diacylglycerol. Last, the enzyme diacylglycerol O-acyltransferase synthesizes triacylglycerol from diacylglycerol and a fatty acyl-CoA.

Reactions among these elements:
1. Dihydroxyacetone phosphate + NADH => Glycerol 3-phosphate + NAD; enzyme: Glycerol-3-phosphate dehydrogenase [NAD(+)], cytoplasmic (GPD1)
2. Eicosadienoyl-CoA + Glycerol 3-phosphate => Coenzyme A + LysoPA(20:2(11Z,14Z)/0:0); enzyme: Glycerol-3-phosphate acyltransferase (GNPAT)
3. LysoPA(20:2(11Z,14Z)/0:0) + Docosanoyl-CoA => Coenzyme A + PA(20:2(11Z,14Z)/22:0); enzyme: 1-Acyl-sn-glycerol-3-phosphate acyltransferase (AGPAT1)
4. PA(20:2(11Z,14Z)/22:0) + Water => DG(20:2(11Z,14Z)/22:0/0:0) + Phosphate; enzyme: Phosphatidate phosphatase
5. DG(20:2(11Z,14Z)/22:0/0:0) + α-Linolenoyl-CoA => TG(20:2(11Z,14Z)/22:0/18:3(9Z,12Z,15Z)) + Coenzyme A; enzyme: Diacylglycerol O-acyltransferase

Proteins:
Glycerol-3-phosphate dehydrogenase [NAD(+)], cytoplasmic (GPD1, Q5EA88)

Metabolites:
Coenzyme A; DG(20:2(11Z,14Z)/22:0/0:0); Dihydroxyacetone phosphate; Docosanoyl-CoA; Eicosadienoyl-CoA; Glycerol 3-phosphate; Hydrogen Ion; LysoPA(20:2(11Z,14Z)/0:0); NAD; NADH; PA(20:2(11Z,14Z)/22:0); Phosphate; TG(20:2(11Z,14Z)/22:0/18:3(9Z,12Z,15Z)); Water; α-Linolenoyl-CoA

References:
PMID 16305752, PMID 16276094, PMID 11860120, PMID 19393038, PMID 11827942, PMID 12077321